Gut microbiome atlas model msp_0668: Biosynthesis of unsaturated fatty acids
Organism: Coprococcus sp. CAG:782 (metagenomic species pangenome msp_0668)
6 reactions.
The model file names no subsystems; reactions are grouped by the subsystem or pathway that their identifiers have in BiGG, VMH, KEGG or MetaCyc, so a group may be only a fragment of its pathway.

- NADPH + H+ + 3-Oxostearoyl-CoA → NADP + 3-Hydroxystearoyl-CoA in the cytosol. rxn07573 (EC 1.1.1.-), no gene assigned.
- H2O + strcoa → CoA + H+ + ocdca in the cytosol. fatty-acid-CoA thioesterase (octadecanoate) (EC 3.1.2.2), no gene assigned.
- H2O + Oleoyl-CoA → CoA + H+ + Oleate in the cytosol. Oleoyl-CoA hydrolase (EC 3.1.2.2), no gene assigned.
- H2O + Linoleoyl-CoA → CoA + H+ + Linoleate in the cytosol. Linoleoyl-CoA hydrolase (EC 3.1.2.2), no gene assigned.
- H2O + alpha-Linolenoyl-CoA → CoA + H+ + Linolenate in the cytosol. rxn11713 (EC 3.1.2.2), no gene assigned.
- H2O + gamma-Linolenoyl-CoA → CoA + H+ + Gamolenic acid in the cytosol. rxn11716 (EC 3.1.2.2), no gene assigned.